Eremothecium_SEED_model (BioSystemsUM/merlinv4_paper): Pyruvate metabolism
Organism: an organism or community that the file does not name
7 reactions and 13 genes.
The model file names no subsystems; reactions are grouped by the subsystem or pathway that their identifiers have in BiGG, VMH, KEGG or MetaCyc, so a group may be only a fragment of its pathway.

1. phosphate oxaloacetate carboxy lyase adding phosphatephosphoenolpyruvate forming, EC 4.1.1.31
   Phosphate + Oxaloacetate + H+ <=> H2O + CO2 + Phosphoenolpyruvate  (cytosol_0)
   Genes: (maker_Scaffold_1627-augustus-gene-0.14-mRNA-1 or maker_Scaffold_67-augustus-gene-0.82-mRNA-1) or maker_Scaffold_576-augustus-gene-0.91-mRNA-1

2. ATP pyruvate phosphate phosphotransferase, EC 2.7.9.1
   ATP + Phosphate + Pyruvate <=> PPi + AMP + Phosphoenolpyruvate + 2 H+  (cytosol_0)
   Genes: maker_Scaffold_936-snap-gene-0.67-mRNA-1

3. (S)-Lactate:ferricytochrome-c 2-oxidoreductase, EC 1.1.2.3
   2 Cytochrome c3+ + L-Lactate <=> Pyruvate + 2 H+ + 2 Cytochrome c2+  (cytosol_0)
   Genes: genemark_Scaffold_1773-abinit-gene-0.7-mRNA-1

4. S malate NAD plus oxidoreductase decarboxylating, EC 1.1.1.38, 1.1.1.39
   NAD + L-Malate => NADH + CO2 + Pyruvate  (cytosol_0)
   Genes: augustus_masked_Scaffold_421-abinit-gene-0.2-mRNA-1 or maker_Scaffold_1352-snap-gene-0.52-mRNA-1 or maker_Scaffold_2411-augustus-gene-0.14-mRNA-1 or maker_Scaffold_352-augustus-gene-0.86-mRNA-1

5. diphosphate acetate phosphotransferase, EC 2.7.2.12
   PPi + Acetate <=> Phosphate + Acetylphosphate  (cytosol_0)
   Genes: genemark_Scaffold_237-abinit-gene-0.8-mRNA-1

6. S Lactoylglutathione hydrolase, EC 3.1.2.6
   H2O + (R)-S-Lactoylglutathione => GSH + H+ + D-Lactate  (cytosol_0)
   Genes: maker_Scaffold_53-snap-gene-0.118-mRNA-1

7. S Lactoylglutathione methylglyoxal lyase isomerizing, EC 4.4.1.5
   (R)-S-Lactoylglutathione <=> GSH + 2-Oxopropanal  (cytosol_0)
   Genes: genemark_Scaffold_1440-abinit-gene-0.3-mRNA-1 or maker_Scaffold_141-snap-gene-0.167-mRNA-1